A KEGG organism pathway
Organism: Helicobacter pylori UM299 (Prokaryotes > Bacteria > Campylobacterota > Helicobacter)
Genes are placed on KEGG's reference pathway by orthology. The organism may not use every step.

Reaction sequence 1:
1. D-Fructose 6-phosphate + D-Glyceraldehyde 3-phosphate <=> D-Erythrose 4-phosphate + D-Xylulose 5-phosphate (R01067, EC 2.2.1.1). Catalysed by transketolase: K749_08960.
2. D-Erythrose 4-phosphate + D-Fructose 6-phosphate <=> Sedoheptulose 7-phosphate + D-Glyceraldehyde 3-phosphate. Sedoheptulose 7-phosphate + D-Glyceraldehyde 3-phosphate <=> D-Erythrose 4-phosphate + D-Fructose 6-phosphate (R08575, EC 2.2.1.2). Catalysed by transaldolase: K749_06475.
3. Sedoheptulose 7-phosphate + D-Glyceraldehyde 3-phosphate <=> D-Ribose 5-phosphate + D-Xylulose 5-phosphate (R01641, EC 2.2.1.1). Catalysed by transketolase: K749_08960.
4. D-Xylulose 5-phosphate <=> D-Ribulose 5-phosphate. D-Ribulose 5-phosphate <=> D-Xylulose 5-phosphate (R01529, EC 5.1.3.1). Catalysed by ribulose-phosphate 3-epimerase: K749_06145.
5. D-Ribulose 5-phosphate <=> D-Ribose 5-phosphate. D-Ribose 5-phosphate <=> D-Ribulose 5-phosphate (R01056, EC 5.3.1.6). Catalysed by ribose 5-phosphate isomerase B: K749_01580.

Reaction sequence 2:
1. beta-D-Glucose 6-phosphate => D-Glucono-1,5-lactone 6-phosphate. beta-D-Glucose 6-phosphate + NADP+ <=> D-Glucono-1,5-lactone 6-phosphate + NADPH + H+ (R02736, EC 1.1.1.363, 1.1.1.49). Catalysed by glucose-6-phosphate 1-dehydrogenase: K749_00230.
2. D-Glucono-1,5-lactone 6-phosphate => 6-Phospho-D-gluconate. D-Glucono-1,5-lactone 6-phosphate + H2O <=> 6-Phospho-D-gluconate (R02035, EC 3.1.1.31). Catalysed by 6-phosphogluconolactonase: K749_00225.
3. 6-Phospho-D-gluconate => 2-Dehydro-3-deoxy-6-phospho-D-gluconate. 6-Phospho-D-gluconate <=> 2-Dehydro-3-deoxy-6-phospho-D-gluconate + H2O (R02036, EC 4.2.1.12). Catalysed by phosphogluconate dehydratase: K749_00235.
4. 2-Dehydro-3-deoxy-6-phospho-D-gluconate <=> D-Glyceraldehyde 3-phosphate + Pyruvate (R05605, EC 4.1.2.14). Catalysed by 2-dehydro-3-deoxyphosphogluconate aldolase / (4S)-4-hydroxy-2-oxoglutarate aldolase: K749_00240.

Reaction sequence 3:
1. Oxaloacetate + Acetyl-CoA <=> Citrate. Citrate + CoA <=> Acetyl-CoA + H2O + Oxaloacetate (R00351, EC 2.3.3.1). Catalysed by citrate synthase: K749_06960.
2. Citrate => Isocitrate. Citrate <=> cis-Aconitate + H2O (R01325, EC 4.2.1.3). Catalysed by aconitate hydratase 2 / 2-methylisocitrate dehydratase: K749_02740. Then: Isocitrate <=> cis-Aconitate + H2O (R01900, EC 4.2.1.3). Catalysed by aconitate hydratase 2 / 2-methylisocitrate dehydratase: K749_02740. Alternatively: Citrate <=> Isocitrate (R01324, EC 4.2.1.3). Catalysed by aconitate hydratase 2 / 2-methylisocitrate dehydratase: K749_02740.
3. Isocitrate => 2-Oxoglutarate. Isocitrate + NADP+ <=> Oxalosuccinate + NADPH + H+ (R01899, EC 1.1.1.42). Catalysed by isocitrate dehydrogenase: K749_06965. Then: Oxalosuccinate <=> 2-Oxoglutarate + CO2 (R00268, EC 1.1.1.42). Catalysed by isocitrate dehydrogenase: K749_06965. Alternatively: Isocitrate + NADP+ <=> 2-Oxoglutarate + CO2 + NADPH + H+ (R00267, EC 1.1.1.42). Catalysed by isocitrate dehydrogenase: K749_06965.

Reaction sequence 4:
1. L-Serine => O-Acetyl-L-serine. L-Serine + Acetyl-CoA <=> O-Acetyl-L-serine + CoA (R00586, EC 2.3.1.30). Catalysed by serine O-acetyltransferase: K749_07730.
2. O-Acetyl-L-serine + Hydrogen sulfide => L-Cysteine. O-Acetyl-L-serine + Hydrogen sulfide <=> L-Cysteine + Acetate (R00897, EC 2.5.1.47). Catalysed by cysteine synthase: K749_05180.

Reaction sequence 5 (genes listed for only part of it):
1. CO2 + D-Ribulose 1,5-bisphosphate => 3-Phospho-D-glycerate. Reaction R00024. No gene is listed for this step.
2. 3-Phospho-D-glycerate <=> 3-Phospho-D-glyceroyl phosphate. ATP + 3-Phospho-D-glycerate <=> ADP + 3-Phospho-D-glyceroyl phosphate (R01512, EC 2.7.2.3). Catalysed by phosphoglycerate kinase: pgk (K749_05540).
3. 3-Phospho-D-glyceroyl phosphate <=> D-Glyceraldehyde 3-phosphate. D-Glyceraldehyde 3-phosphate + Orthophosphate + NAD+ <=> 3-Phospho-D-glyceroyl phosphate + NADH + H+ (R01061, EC 1.2.1.12). Catalysed by glyceraldehyde 3-phosphate dehydrogenase (phosphorylating): K749_00975, K749_05545.
4. D-Glyceraldehyde 3-phosphate <=> Glycerone phosphate (R01015, EC 5.3.1.1). Catalysed by triosephosphate isomerase (TIM): K749_04715.
5. D-Glyceraldehyde 3-phosphate + Glycerone phosphate <=> D-Fructose 1,6-bisphosphate. D-Fructose 1,6-bisphosphate <=> Glycerone phosphate + D-Glyceraldehyde 3-phosphate (R01068, EC 4.1.2.13). Catalysed by fructose-bisphosphate aldolase, class II: kbaY (K749_04805).
6. D-Fructose 1,6-bisphosphate => D-Fructose 6-phosphate. D-Fructose 1,6-bisphosphate + H2O <=> D-Fructose 6-phosphate + Orthophosphate (R00762, EC 3.1.3.11). Catalysed by fructose-1,6-bisphosphatase I: K749_06140.
7. D-Fructose 6-phosphate + D-Glyceraldehyde 3-phosphate <=> D-Erythrose 4-phosphate + D-Xylulose 5-phosphate. Reaction R01067 (K749_08960), as in step 1 of reaction sequence 1.
8. D-Erythrose 4-phosphate + Glycerone phosphate => Sedoheptulose 1,7-bisphosphate. Sedoheptulose 1,7-bisphosphate <=> Glycerone phosphate + D-Erythrose 4-phosphate (R01829, EC 4.1.2.13). Catalysed by fructose-bisphosphate aldolase, class II: kbaY.
9. From the product of step 7: D-Erythrose 4-phosphate + D-Fructose 6-phosphate <=> Sedoheptulose 7-phosphate + D-Glyceraldehyde 3-phosphate. Reaction R08575 (K749_06475), as in step 2 of reaction sequence 1.
10. From the product of step 8: Sedoheptulose 1,7-bisphosphate => Sedoheptulose 7-phosphate. Reaction R01845. No gene is listed for this step.
11. Sedoheptulose 7-phosphate + D-Glyceraldehyde 3-phosphate <=> D-Ribose 5-phosphate + D-Xylulose 5-phosphate. Reaction R01641 (K749_08960), as in step 3 of reaction sequence 1.
12. D-Ribose 5-phosphate <=> D-Ribulose 5-phosphate. Reaction R01056 (K749_01580), as in step 5 of reaction sequence 1.
13. From the product of step 11: D-Xylulose 5-phosphate <=> D-Ribulose 5-phosphate. Reaction R01529 (K749_06145), as in step 4 of reaction sequence 1.
14. D-Ribulose 5-phosphate => D-Ribulose 1,5-bisphosphate. Reaction R01523. No gene is listed for this step.

Reaction sequence 6 (genes listed for only part of it):
1. beta-D-Glucose 6-phosphate => D-Glucono-1,5-lactone 6-phosphate. Reaction R02736 (K749_00230), as in step 1 of reaction sequence 2. Alternatively: beta-D-Glucose 6-phosphate + NAD+ <=> D-Glucono-1,5-lactone 6-phosphate + NADH + H+ (R10907, EC 1.1.1.363). Catalysed by glucose-6-phosphate 1-dehydrogenase: K749_00230.
2. D-Glucono-1,5-lactone 6-phosphate => 6-Phospho-D-gluconate. Reaction R02035 (K749_00225), as in step 2 of reaction sequence 2.
3. 6-Phospho-D-gluconate => D-Ribulose 5-phosphate. Reaction R01528 or R10221. No gene is listed for this step.
4. D-Ribulose 5-phosphate <=> D-Xylulose 5-phosphate. Reaction R01529 (K749_06145), as in step 4 of reaction sequence 1.
5. From the product of step 3: D-Ribulose 5-phosphate <=> D-Ribose 5-phosphate. Reaction R01056 (K749_01580), as in step 5 of reaction sequence 1.
6. D-Ribose 5-phosphate + D-Xylulose 5-phosphate <=> Sedoheptulose 7-phosphate + D-Glyceraldehyde 3-phosphate. Reaction R01641 (K749_08960), as in step 3 of reaction sequence 1.
7. Sedoheptulose 7-phosphate + D-Glyceraldehyde 3-phosphate <=> D-Erythrose 4-phosphate + D-Fructose 6-phosphate. Reaction R08575 (K749_06475), as in step 2 of reaction sequence 1.
8. D-Erythrose 4-phosphate + D-Xylulose 5-phosphate <=> D-Fructose 6-phosphate + D-Glyceraldehyde 3-phosphate. Reaction R01067 (K749_08960), as in step 1 of reaction sequence 1.
9. D-Fructose 6-phosphate <=> alpha-D-Glucose 6-phosphate. alpha-D-Glucose 6-phosphate <=> D-Fructose 6-phosphate (R13199, EC 5.3.1.9). Catalysed by glucose-6-phosphate isomerase: pgi (K749_07970).
10. alpha-D-Glucose 6-phosphate <=> beta-D-Glucose 6-phosphate (R02739, EC 5.3.1.9). Catalysed by glucose-6-phosphate isomerase: pgi.

Reaction sequence 7 (genes listed for only part of it):
1. alpha-D-Glucose => alpha-D-Glucose 6-phosphate. ATP + alpha-D-Glucose <=> ADP + alpha-D-Glucose 6-phosphate (R01786, EC 2.7.1.2). Catalysed by glucokinase: K749_00220.
2. alpha-D-Glucose 6-phosphate <=> D-Fructose 6-phosphate. Reaction R13199 (pgi), as in step 9 of reaction sequence 6.
3. D-Fructose 6-phosphate => D-Fructose 1,6-bisphosphate. Reaction R00756 or R05805. No gene is listed for this step.
4. D-Fructose 1,6-bisphosphate <=> Glycerone phosphate + D-Glyceraldehyde 3-phosphate. Reaction R01068 (kbaY), as in step 5 of reaction sequence 5.
5. Glycerone phosphate <=> D-Glyceraldehyde 3-phosphate. Reaction R01015 (K749_04715), as in step 4 of reaction sequence 5.
6. D-Glyceraldehyde 3-phosphate <=> 3-Phospho-D-glyceroyl phosphate. Reaction R01061 (K749_00975, K749_05545), as in step 3 of reaction sequence 5.
7. 3-Phospho-D-glyceroyl phosphate <=> 3-Phospho-D-glycerate. Reaction R01512 (pgk), as in step 2 of reaction sequence 5.
8. 3-Phospho-D-glycerate <=> 2-Phospho-D-glycerate. 2-Phospho-D-glycerate <=> 3-Phospho-D-glycerate (R01518, EC 5.4.2.12). Catalysed by 2,3-bisphosphoglycerate-independent phosphoglycerate mutase: K749_00680.
9. 2-Phospho-D-glycerate <=> Phosphoenolpyruvate. 2-Phospho-D-glycerate <=> Phosphoenolpyruvate + H2O (R00658, EC 4.2.1.11). Catalysed by enolase 1/2/3: eno (K749_04920).
10. Phosphoenolpyruvate => Pyruvate. Reaction R00200. No gene is listed for this step.

Reaction sequence 8 (genes listed for only part of it):
1. Acetyl-CoA + Oxaloacetate <=> Citrate. Reaction R00351 (K749_06960), as in step 1 of reaction sequence 3.
2. Citrate => Isocitrate. Reaction R01325 (K749_02740), as in step 2 of reaction sequence 3. Then: Reaction R01900 (K749_02740), as in step 2 of reaction sequence 3. Alternatively: Reaction R01324 (K749_02740), as in step 2 of reaction sequence 3.
3. Isocitrate => 2-Oxoglutarate. Reaction R01899 (K749_06965), as in step 3 of reaction sequence 3. Then: Reaction R00268 (K749_06965), as in step 3 of reaction sequence 3. Alternatively: Reaction R00267 (K749_06965), as in step 3 of reaction sequence 3.
4. 2-Oxoglutarate + Enzyme N6-(lipoyl)lysine => [Dihydrolipoyllysine-residue succinyltransferase] S-succinyldihydrolipoyllysine. Reaction R00621 then R03316 or R01700. No gene is listed for this step.
5. [Dihydrolipoyllysine-residue succinyltransferase] S-succinyldihydrolipoyllysine => Succinyl-CoA + Enzyme N6-(dihydrolipoyl)lysine. Reaction R02570. No gene is listed for this step.
6. Enzyme N6-(dihydrolipoyl)lysine => Enzyme N6-(lipoyl)lysine. Reaction R07618. No gene is listed for this step.
* Alternative to steps 4-5: 2-Oxoglutarate <=> Succinyl-CoA. 2 Reduced ferredoxin + Succinyl-CoA + CO2 + 2 H+ <=> 2 Oxidized ferredoxin + 2-Oxoglutarate + CoA (R01197, EC 1.2.7.11, 1.2.7.3). Catalysed by 2-oxoglutarate/2-oxoacid ferredoxin oxidoreductase subunit alpha: K749_01660; 2-oxoglutarate/2-oxoacid ferredoxin oxidoreductase subunit beta: K749_01665; 2-oxoglutarate ferredoxin oxidoreductase subunit delta: K749_01655; 2-oxoglutarate ferredoxin oxidoreductase subunit gamma: oorC (K749_01670).
7. Succinyl-CoA <=> Succinate. Reaction R00405 or R00432 or R00727 or R10343. No gene is listed for this step.
8. Succinate <=> Fumarate. Reaction R02164. No gene is listed for this step.
9. Fumarate <=> (S)-Malate. (S)-Malate <=> Fumarate + H2O (R01082, EC 4.2.1.2). Catalysed by fumarate hydratase, class II: fumC (K749_07160).
10. (S)-Malate => Oxaloacetate. (S)-Malate + Quinone <=> Oxaloacetate + Hydroquinone (R00361, EC 1.1.5.4). Catalysed by malate dehydrogenase (quinone): K749_05330.

Reaction sequence 9 (genes listed for only part of it):
1. 3-Phospho-D-glycerate => 3-Phosphonooxypyruvate. 3-Phospho-D-glycerate + NAD+ <=> 3-Phosphonooxypyruvate + NADH + H+ (R01513, EC 1.1.1.95). Catalysed by D-3-phosphoglycerate dehydrogenase / 2-oxoglutarate reductase: K749_00460.
2. 3-Phosphonooxypyruvate => O-Phospho-L-serine. Reaction R04173. No gene is listed for this step.
3. O-Phospho-L-serine => L-Serine. O-Phospho-L-serine + H2O <=> L-Serine + Orthophosphate (R00582, EC 3.1.3.3). Catalysed by phosphoserine phosphatase: K749_01990.

Further reactions:
* Acetyl-CoA => Malonyl-CoA. ATP + Acetyl-CoA + HCO3- <=> ADP + Orthophosphate + Malonyl-CoA (R00742, EC 6.4.1.2). Catalysed by acetyl-CoA carboxylase, biotin carboxylase subunit: K749_00315; acetyl-CoA carboxylase carboxyl transferase subunit alpha: K749_01490; acetyl-CoA carboxylase carboxyl transferase subunit beta: K749_08520; acetyl-CoA carboxylase biotin carboxyl carrier protein: K749_00320.
* Acetoacetyl-CoA <=> Acetyl-CoA. 2 Acetyl-CoA <=> CoA + Acetoacetyl-CoA (R00238, EC 2.3.1.9). Catalysed by acetyl-CoA C-acetyltransferase: K749_02165.
* Acetyl-CoA <=> Pyruvate. 2 Reduced ferredoxin + Acetyl-CoA + CO2 + 2 H+ <=> 2 Oxidized ferredoxin + Pyruvate + CoA (R01196, EC 1.2.7.1, 1.2.7.11). Catalysed by pyruvate ferredoxin oxidoreductase alpha subunit: K749_00175; pyruvate ferredoxin oxidoreductase beta subunit: K749_00170; pyruvate ferredoxin oxidoreductase delta subunit: porD (K749_00180); pyruvate ferredoxin oxidoreductase gamma subunit: porC (K749_00185); 2-oxoglutarate/2-oxoacid ferredoxin oxidoreductase subunit alpha: K749_01660; 2-oxoglutarate/2-oxoacid ferredoxin oxidoreductase subunit beta: K749_01665.
* Pyruvate => Phosphoenolpyruvate. ATP + Pyruvate + H2O <=> AMP + Phosphoenolpyruvate + Orthophosphate (R00199, EC 2.7.9.2). Catalysed by pyruvate, water dikinase: K749_08855.
* Acetyl-CoA <=> Pyruvate. Pyruvate + CoA + Oxidized flavodoxin <=> Acetyl-CoA + CO2 + Reduced flavodoxin (R10866, EC 1.2.8.1). Catalysed by pyruvate synthase (flavodoxin) subunit A: K749_00175; pyruvate synthase (flavodoxin) subunit B: K749_00170; pyruvate synthase (flavodoxin) subunit C: porC; pyruvate synthase (flavodoxin) subunit D: porD.
* Hydrogen peroxide => Oxygen. 2 Hydrogen peroxide <=> Oxygen + 2 H2O (R00009, EC 1.11.1.6). Catalysed by catalase: K749_03240, K749_03285.
* Glycine => L-Serine. 5,10-Methylenetetrahydrofolate + Glycine + H2O <=> Tetrahydrofolate + L-Serine (R00945, EC 2.1.2.1). Catalysed by glycine hydroxymethyltransferase: glyA (K749_04770).
* Acetyl phosphate <=> Acetyl-CoA. Acetyl-CoA + Orthophosphate <=> CoA + Acetyl phosphate (R00230, EC 2.3.1.8). Catalysed by phosphate acetyltransferase: K749_01050.
* Acetate => Acetyl-CoA. ATP + Acetate + CoA <=> AMP + Diphosphate + Acetyl-CoA (R00235, EC 6.2.1.1). Catalysed by acetyl-CoA synthetase: K749_03620.
* 10-Formyltetrahydrofolate => 5,10-Methenyltetrahydrofolate. 5,10-Methenyltetrahydrofolate + H2O <=> 10-Formyltetrahydrofolate + H+ (R01655, EC 3.5.4.9). Catalysed by methylenetetrahydrofolate dehydrogenase (NADP+) / methenyltetrahydrofolate cyclohydrolase: K749_01595.
* 5,10-Methenyltetrahydrofolate => 5,10-Methylenetetrahydrofolate. 5,10-Methylenetetrahydrofolate + NADP+ <=> 5,10-Methenyltetrahydrofolate + NADPH (R01220, EC 1.5.1.5). Catalysed by methylenetetrahydrofolate dehydrogenase (NADP+) / methenyltetrahydrofolate cyclohydrolase: K749_01595.
* D-Ribose 5-phosphate <=> 5-Phospho-alpha-D-ribose 1-diphosphate. ATP + D-Ribose 5-phosphate <=> AMP + 5-Phospho-alpha-D-ribose 1-diphosphate (R01049, EC 2.7.6.1). Catalysed by ribose-phosphate pyrophosphokinase: K749_02530.
* (Z)-But-2-ene-1,2,3-tricarboxylate <=> (2S,3R)-3-Hydroxybutane-1,2,3-tricarboxylate. (2S,3R)-3-Hydroxybutane-1,2,3-tricarboxylate <=> (Z)-But-2-ene-1,2,3-tricarboxylate + H2O (R04425, EC 4.2.1.99). Catalysed by aconitate hydratase 2 / 2-methylisocitrate dehydratase: K749_02740.
* alpha-D-Glucose 6-phosphate <=> beta-D-Fructose 6-phosphate (R02740, EC 5.3.1.9). Catalysed by glucose-6-phosphate isomerase: pgi.
* L-Serine => Ammonia + Pyruvate. L-Serine <=> Pyruvate + Ammonia (R00220, EC 4.3.1.17). Catalysed by L-serine dehydratase: K749_05045.
* Formamide => Formate + Ammonia. Formamide + H2O <=> Formate + Ammonia (R00524, EC 3.5.1.49). Catalysed by formamidase: amiF (K749_07590).

Name of this pathway: Carbon metabolism - Helicobacter pylori UM299
KEGG pathway hpym01200
Class: Pathway map

Carbon metabolism is the most basic aspect of life. This map presents an overall view of central carbon metabolism, where the number of carbons is shown for each compound denoted by a circle, excluding a cofactor (CoA, CoM, THF, or THMPT) that is replaced by an asterisk. The map contains carbon utilization pathways of glycolysis (map00010), pentose phosphate pathway (map00030), and citrate cycle (map00020), and six known carbon fixation pathways (map00710 and map00720) as well as some pathways of methane metabolism (map00680). The six carbon fixation pathways are: (1) reductive pentose phosphate cycle (Calvin cycle) in plants and cyanobacteria that perform oxygenic photosynthesis, (2) reductive citrate cycle in photosynthetic green sulfur bacteria and some chemolithoautotrophs, (3) 3-hydroxypropionate bi-cycle in photosynthetic green nonsulfur bacteria, two variants of 4-hydroxybutyrate pathways in Crenarchaeota called (4) hydroxypropionate-hydroxybutyrate cycle and (5) dicarboxylate-hydroxybutyrate cycle, and (6) reductive acetyl-CoA pathway in methanogenic bacteria.

Modules complete in this genome:
* Cysteine biosynthesis, serine => cysteine (M00021)
* Citrate cycle, first carbon oxidation, oxaloacetate => 2-oxoglutarate (M00010)
* PRPP biosynthesis, ribose-5P => PRPP (M00005)
* Pentose phosphate pathway, non-oxidative phase, fructose-6P => ribose-5P (M00007)
* Entner-Doudoroff pathway, glucose-6P => glyceraldehyde-3P + pyruvate (M00008)
* Pyruvate oxidation, pyruvate => acetyl-CoA (M00307)
